RECON4_modified (SysBioChalmers/EnzymeConstrained_humanModels): Transport, extracellular (part 13 of 16)
Organism: an organism or community that the file does not name
3223 reactions and 376 genes.

2405. Transport of Allopregnanolone, Extracellular
   allopregnanolone [cytosol] + ATP [cytosol] + H2O [cytosol] → ADP [cytosol] + H+ [cytosol] + Pi [cytosol] + allopregnanolone [extracellular]
   Genes: ABCB1
   Evidence: PMID 15290871

2406. Transport of 17Alpha-Hydroxyprogesterone, Extracellular
   17alpha-hydroxyprogesterone [cytosol] + ATP [cytosol] + H2O [cytosol] → ADP [cytosol] + H+ [cytosol] + Pi [cytosol] + 17alpha-hydroxyprogesterone [extracellular]
   Genes: ABCB1
   Evidence: PMID 15290871

2407. Transport of 17Alpha-Hydroxypregnenolone, Extracellular
   17alpha-hydroxypregnenolone [cytosol] + ATP [cytosol] + H2O [cytosol] → ADP [cytosol] + H+ [cytosol] + Pi [cytosol] + 17alpha-hydroxypregnenolone [extracellular]
   Genes: ABCB1
   Evidence: PMID 15290871

2408. Transport of 5Alpha-Pregnane-3, 20-Dione, Extracellular
   5alpha-pregnane-3,20-dione [cytosol] + ATP [cytosol] + H2O [cytosol] → ADP [cytosol] + H+ [cytosol] + Pi [cytosol] + 5alpha-pregnane-3,20-dione [extracellular]
   Genes: ABCB1
   Evidence: PMID 15290871

2409. Transport of Pregnenolone Sulfate, Extracellular
   ATP [cytosol] + H2O [cytosol] + pregnenolone sulfate [cytosol] → ADP [cytosol] + H+ [cytosol] + Pi [cytosol] + pregnenolone sulfate [extracellular]
   Genes: ABCB1
   Evidence: PMID 15290871

2410. Transport of 17Alpha-Hydroxypregnenolone Sulfate, Extracellular
   17alpha-hydroxypregnenolone sulfate [cytosol] + ATP [cytosol] + H2O [cytosol] → ADP [cytosol] + H+ [cytosol] + Pi [cytosol] + 17alpha-hydroxypregnenolone sulfate [extracellular]
   Genes: ABCB1
   Evidence: PMID 15290871

2411. Transport (ATP-Dependent) into Extracellular Space, EC 3.6.3.44
   4-hydroxy-2-nonenal [cytosol] + ATP [cytosol] + H2O [cytosol] → ADP [cytosol] + H+ [cytosol] + Pi [cytosol] + 4-hydroxy-2-nonenal [extracellular]
   Genes: ABCC1 or ABCC1
   Evidence: PMID 17121932

2412. Transport by Glut-5 Transporter into Extracellular Space
   D-glucarate [extracellular] ⇌ D-glucarate [cytosol]
   Genes: SLC2A5
   Evidence: PMID 23084044

2413. 2-Hydroxyphenylacetate Proton Symport, Cytosol, EC 3.6.3.44
   2-hydroxyphenylacetate [cytosol] + H+ [cytosol] ⇌ H+ [extracellular] + 2-hydroxyphenylacetate [extracellular]
   Genes: SLC16A1 or SLC16A1
   Evidence: PMID 15686408

2414. N (8)-Acetylspermidinium Transport, Cytosol
   N8-acetylspermidine [cytosol] ⇌ N8-acetylspermidine [extracellular]
   Genes: SLC22A1
   Evidence: PMID 23851697

2415. Facilitated Diffusion Through Uniport Oct1 into Extracellular Space, EC 3.6.3.44
   N-methylhistamine [cytosol] ⇌ N-methylhistamine [extracellular]
   Genes: SLC22A3
   Evidence: PMID 12883891, 16648665

2416. Facilitated Diffusion Through Uniport Oct2 into Extracellular Space
   N-methylsalsolinol [cytosol] ⇌ N-methylsalsolinol [extracellular]
   Genes: SLC22A2
   Evidence: PMID 17460754

2417. Transport by Pmat Transporter into Extracellular Space, EC 3.6.3.44
   H+ [cytosol] + N-methylsalsolinol [cytosol] ⇌ H+ [extracellular] + N-methylsalsolinol [extracellular]
   Genes: SLC29A4
   Evidence: PMID 26376205

2418. Facilitated Diffusion Through Uniport Oct2 into Extracellular Space, EC 3.6.3.44
   salsolinol [cytosol] ⇌ salsolinol [extracellular]
   Genes: SLC22A2
   Evidence: PMID 17460754

2419. Transport by Monocarboxylate Transporter-2 into Extracellular Space
   H+ [extracellular] + 2-oxobutyrate [extracellular] ⇌ 2-oxobutyrate [cytosol] + H+ [cytosol]
   Genes: SLC16A7
   Evidence: PMID 9786900

2420. Transport by ABCg2 into Extracellular Space, EC 3.6.3.44
   ATP [cytosol] + H2O [cytosol] + protoporphyrin [cytosol] → ADP [cytosol] + H+ [cytosol] + Pi [cytosol] + protoporphyrin [extracellular]
   Genes: ABCG2
   Evidence: PMID 20705604

2421. Tyraminium Proton Symport, Cytosol, EC 3.6.3.44
   H+ [cytosol] + tyramine [cytosol] ⇌ H+ [extracellular] + tyramine [extracellular]
   Genes: SLC29A4
   Evidence: PMID 16099839

2422. Tyraminium Transport, Cytosol, EC 3.6.3.44
   tyramine [cytosol] ⇌ tyramine [extracellular]
   Genes: SLC22A2 or SLC22A3 or SLC22A1
   Evidence: PMID 16722235

2423. Tryptaminium Transport, Cytosol
   H+ [cytosol] + tryptamine [cytosol] ⇌ H+ [extracellular] + tryptamine [extracellular]
   Genes: SLC29A4
   Evidence: PMID 16099839, 22396231

2424. Transport in via Sodium Symport into Extracellular Space
   Na+ [extracellular] + selenomethionine [extracellular] → Na+ [cytosol] + selenomethionine [cytosol]
   Genes: (TMEM27 and SLC6A19) or (ACE2 and SLC6A19) or SLC38A1 or SLC38A2 or SLC22A5 or SLC6A14
   Evidence: PMID 2723818

2425. Assumed Passive Diffusion into Extracellular Space
   selenomethionine [extracellular] ⇌ selenomethionine [cytosol]

2426. Transport (ATP-Dependent) into Extracellular Space, EC 3.6.3.44
   (18R)-HEPE [cytosol] + ATP [cytosol] + H2O [cytosol] → ADP [cytosol] + H+ [cytosol] + Pi [cytosol] + (18R)-HEPE [extracellular]
   Genes: ABCC1 or ABCC4 or ABCC1
   Evidence: PMID 18353444, 23945567

2427. Transport (ATP-Dependent) into Extracellular Space
   5(S)-HEPE [cytosol] + ATP [cytosol] + H2O [cytosol] → ADP [cytosol] + H+ [cytosol] + Pi [cytosol] + 5(S)-HEPE [extracellular]
   Genes: ABCC1 or ABCC4 or ABCC1
   Evidence: PMID 18353444, 23945567

2428. Transport (ATP-Dependent) into Extracellular Space, EC 3.6.3.44
   5,15-DiHETE [cytosol] + ATP [cytosol] + H2O [cytosol] → ADP [cytosol] + H+ [cytosol] + Pi [cytosol] + 5,15-DiHETE [extracellular]
   Genes: ABCC1 or ABCC4 or ABCC1
   Evidence: PMID 18353444, 23945567

2429. Transport (ATP-Dependent) into Extracellular Space
   15-deoxy-prostaglandin J2 [cytosol] + ATP [cytosol] + H2O [cytosol] → ADP [cytosol] + H+ [cytosol] + Pi [cytosol] + 15-deoxy-prostaglandin J2 [extracellular]
   Genes: ABCC1 or ABCC4 or ABCC1
   Evidence: PMID 12835412, 18353444

2430. Transport (ATP-Dependent) into Extracellular Space, EC 3.6.3.44
   11-dehydro-thromboxane B2 [cytosol] + ATP [cytosol] + H2O [cytosol] → ADP [cytosol] + H+ [cytosol] + Pi [cytosol] + 11-dehydro-thromboxane B2 [extracellular]
   Genes: ABCC1 or ABCC4 or ABCC1
   Evidence: PMID 12835412, 18353444

2431. Transport by Ent1/Ent2 into Extracellular Space
   quinonoid dihydrobiopterin [extracellular] ⇌ quinonoid dihydrobiopterin [cytosol]
   Genes: SLC29A1 or SLC29A2
   Evidence: PMID 20956085

2432. Export Mediated by ATP Binding Cassette (ABC) Transporters, EC 3.6.3.44
   ATP [cytosol] + H2O [cytosol] + sphingosine-1-phosphate [cytosol] → ADP [cytosol] + H+ [cytosol] + Pi [cytosol] + sphingosine-1-phosphate [extracellular]
   Genes: ABCC1 or ABCA1 or ABCC1

2433. Facilitated Diffusion Through Uniport Octs Transporters into Extracellular Space
   1,3-diaminopropane [cytosol] ⇌ 1,3-diaminopropane [extracellular]
   Genes: SLC22A2 or SLC22A3 or SLC22A1
   Evidence: PMID 23458604, 21128598

2434. (3, 4-Dihydroxyphenyl)Acetate (Dopac) Transport, Cytosol
   3,4-dihydroxyphenylacetate [cytosol] ⇌ 3,4-dihydroxyphenylacetate [extracellular]
   Genes: SLC22A8 or SLC22A6
   Evidence: PMID 14737013

2435. 3, 4-Dihydroxymandelate Transport, Cytosol
   3,4-dihydroxymandelate [cytosol] ⇌ 3,4-dihydroxymandelate [extracellular]
   Genes: SLC22A8 or SLC22A6
   Evidence: PMID 14737013

2436. 5-Methoxytryptophol Transport, Cytosol
   5-methoxytryptophol [cytosol] ⇌ 5-methoxytryptophol [extracellular]
   Genes: SLC22A8 or SLC22A6
   Evidence: PMID 14737013

2437. Transport of Isobutyrylglycine into Extracellular Space, EC 3.1.2.2
   isobutyrylglycine [cytosol] → isobutyrylglycine [extracellular]
   Evidence: PMID 20836999

2438. Transport of N-Acetyl-L-Cysteine into Extracellular Space
   N-acetyl-L-cysteine [cytosol] ⇌ N-acetyl-L-cysteine [extracellular]

2439. Transport of 4-Hydroxybenzoate, Extracellular Space
   4-hydroxybenzoate [cytosol] → 4-hydroxybenzoate [extracellular]

2440. Transport of Succinic Semialdehyde, Extracellular Space, EC 3.1.2.2
   succinate semialdehyde [cytosol] ⇌ succinate semialdehyde [extracellular]

2441. Transport of 15(R)-HEPE, Extracellular Space, Active Transport, EC 3.1.2.2
   15(R)-HEPE [cytosol] + ATP [cytosol] + H2O [cytosol] → ADP [cytosol] + H+ [cytosol] + Pi [cytosol] + 15(R)-HEPE [extracellular]
   Evidence: PMID 24653705, 9831619, 5555776, 23104810

2442. Transport of Succinic Semialdehyde, Extracellular Space
   ecgonine-methyl ester [cytosol] ⇌ ecgonine-methyl ester [extracellular]

2443. Transport of 12 Hydroxy Arachidonic Acid, Extracellular Space, Active Transport
   ATP [cytosol] + H2O [cytosol] + 12-hydroxy-arachidonate [cytosol] → ADP [cytosol] + H+ [cytosol] + Pi [cytosol] + 12-hydroxy-arachidonate [extracellular]
   Evidence: PMID 9831619, 5555776, 23104810

2444. Transport of 18 Hydroxy Arachidonic Acid, Extracellular Space, Active Transport
   ATP [cytosol] + H2O [cytosol] + 18-hydroxy-arachidonate [cytosol] → ADP [cytosol] + H+ [cytosol] + Pi [cytosol] + 18-hydroxy-arachidonate [extracellular]
   Evidence: PMID 9831619, 5555776, 23104810

2445. Transport of Squalene, Extracellular Space, within Chylomicron
   squalene [cytosol] → squalene [extracellular]
   Evidence: PMID 10998465

2446. Transport of 5-Guanidino-2-Oxopentanoic Acid, Extracellular
   5-guanidino-2-oxopentanoate [cytosol] ⇌ 5-guanidino-2-oxopentanoate [extracellular]

2447. Transport of 3Beta-Hydroxyandrost-5-En-17-One
   ATP [cytosol] + dehydroepiandrosterone [cytosol] + H2O [cytosol] → ADP [cytosol] + H+ [cytosol] + Pi [cytosol] + dehydroepiandrosterone [extracellular]
   Evidence: PMID 15448171

2448. Transport of Estrone, Extracellular
   ATP [cytosol] + estrone [cytosol] + H2O [cytosol] → ADP [cytosol] + H+ [cytosol] + Pi [cytosol] + estrone [extracellular]
   Evidence: PMID 15290871, 11105986

2449. Transport of 2-Hydroxyestrone, Extracellular
   2-hydroxyestrone [cytosol] + ATP [cytosol] + H2O [cytosol] → ADP [cytosol] + H+ [cytosol] + Pi [cytosol] + 2-hydroxyestrone [extracellular]
   Evidence: PMID 15290871, 11105986

2450. Transport of Cholesterol-Ester-Palm, Extracellular Space, within Lipoproteins
   cholesterol-ester-palm [cytosol] → cholesterol-ester-palm [extracellular]
   Evidence: PMID 10998465

2451. Transport of (24S)-24-Hydroxycholesterol, Extracellular Space, within Lipoproteins
   24-hydroxycholesterol [cytosol] → 24-hydroxycholesterol [extracellular]
   Evidence: PMID 10998465

2452. Transport of 26-Hydroxycholesterol, Extracellular Space, within Lipoproteins
   26-hydroxycholesterol [cytosol] → 26-hydroxycholesterol [extracellular]
   Evidence: PMID 10998465

2453. Transport of 25-Hydroxycholesterol, Extracellular Space, within Lipoproteins
   25-hydroxycholesterol [cytosol] → 25-hydroxycholesterol [extracellular]
   Evidence: PMID 10998465

2454. Transport of Desmosterol, Extracellular Space, within Lipoproteins
   desmosterol [cytosol] → desmosterol [extracellular]
   Evidence: PMID 10998465

2455. Transport of 3-Iodo-L-Tyrosine
   3-iodo-L-tyrosine [cytosol] + Na+ [extracellular] ⇌ Na+ [cytosol] + 3-iodo-L-tyrosine [extracellular]

2456. Transport of 3, 5-Diiodo-L-Tyrosine
   3,5-diiodo-L-tyrosine [cytosol] + Na+ [extracellular] ⇌ Na+ [cytosol] + 3,5-diiodo-L-tyrosine [extracellular]

2457. Transport of 13-Cis-Retinoate
   13-cis-retinoate [cytosol] ⇌ 13-cis-retinoate [extracellular]

2458. Transport of 9-Cis-Retinoate
   9-cis-retinoate [cytosol] ⇌ 9-cis-retinoate [extracellular]

2459. 2, 5-Dihydroxybenzoate Diffusion, Cytosol
   2,5-dihydroxybenzoate [cytosol] ⇌ 2,5-dihydroxybenzoate [extracellular]

2460. Formyl-N-Acetyl-5-Methoxykynurenamine Diffusion, Cytosol
   formyl-N-acetyl-5-methoxykynurenamine [cytosol] ⇌ formyl-N-acetyl-5-methoxykynurenamine [extracellular]

2461. Peroxynitrite Diffusion, Cytosol
   peroxynitrite [cytosol] ⇌ peroxynitrite [extracellular]
   Evidence: PMID 19267456

2462. Transport of HomocysteineThiolactone
   homocysteine-thiolactone [cytosol] ⇌ homocysteine-thiolactone [extracellular]
   Evidence: PMID 22406444

2463. Transport (ATP-Dependent) into Extracellular Space
   ATP [cytosol] + gamma-glutamyl-cysteine [cytosol] + H2O [cytosol] → ADP [cytosol] + H+ [cytosol] + Pi [cytosol] + gamma-glutamyl-cysteine [extracellular]
   Evidence: PMID 12897433

2464. Melatonin Diffusion, Cytosol
   melatonin [cytosol] → melatonin [extracellular]
   Evidence: PMID 15649735

2465. 6-Hydroxymelatonin Diffusion, Cytosol
   6-hydroxymelatonin [cytosol] → 6-hydroxymelatonin [extracellular]

2466. Assumed Passive Diffusion into Extracellular Space
   picolinic acid [cytosol] ⇌ picolinic acid [extracellular]

2467. Assumed Passive Diffusion into Extracellular Space
   uroporphyrin I [cytosol] ⇌ uroporphyrin I [extracellular]

2468. Assumed Passive Diffusion into Extracellular Space
   porphobilinogen [cytosol] ⇌ porphobilinogen [extracellular]

2469. Assumed Passive Diffusion into Extracellular Space
   propane-1,2-diol [cytosol] ⇌ propane-1,2-diol [extracellular]

2470. Assumed Passive Diffusion into Extracellular Space
   S-adenosylmethioninamine [cytosol] ⇌ S-adenosylmethioninamine [extracellular]
   Evidence: PMID 12031851

2471. Assumed Passive Diffusion into Extracellular Space
   L-xylulose [cytosol] ⇌ L-xylulose [extracellular]

2472. Assumed Passive Diffusion into Extracellular Space
   D-xylulose [cytosol] ⇌ D-xylulose [extracellular]

2473. Assumed Passive Diffusion into Extracellular Space
   D-gluconic acid [cytosol] ⇌ D-gluconic acid [extracellular]

2474. Assumed Passive Diffusion into Extracellular Space
   malonic-dialdehyde [cytosol] ⇌ malonic-dialdehyde [extracellular]
   Evidence: PMID 7132582

2475. Assumed Passive Diffusion into Extracellular Space
   Methanethiol [cytosol] ⇌ Methanethiol [extracellular]

2476. Assumed Passive Diffusion into Extracellular Space
   imidazole-4-acetate [extracellular] ⇌ imidazole-4-acetate [cytosol]

2477. Assumed Passive Diffusion into Extracellular Space
   aminoacetone [extracellular] ⇌ aminoacetone [cytosol]

2478. Passive Diffusion into Extracellular Space
   sphinganine [extracellular] ⇌ sphinganine [cytosol]
   Evidence: PMID 16009329, 25133174

2479. Assumed Passive Diffusion into Extracellular Space
   2-arachidonoylglycerol [cytosol] ⇌ 2-arachidonoylglycerol [extracellular]
   Evidence: PMID 16808043, 25817877

2480. Transport (ATP-Dependent) into Extracellular Space
   ATP [cytosol] + H2O [cytosol] + pristanic acid [cytosol] → ADP [cytosol] + H+ [cytosol] + Pi [cytosol] + pristanic acid [extracellular]
   Evidence: PMID 9831619, 5555776, 23104810

2481. Transport (ATP-Dependent) into Extracellular Space
   12,13-hydroxyoctadec-9(z)-enoate [cytosol] + ATP [cytosol] + H2O [cytosol] → ADP [cytosol] + H+ [cytosol] + Pi [cytosol] + 12,13-hydroxyoctadec-9(z)-enoate [extracellular]
   Evidence: PMID 9831619, 5555776, 23104810

2482. Transport (ATP-Dependent) into Extracellular Space
   9,10-hydroxyoctadec-12(Z)-enoate [cytosol] + ATP [cytosol] + H2O [cytosol] → ADP [cytosol] + H+ [cytosol] + Pi [cytosol] + 9,10-hydroxyoctadec-12(Z)-enoate [extracellular]
   Evidence: PMID 9831619, 5555776, 23104810

2483. Transport of Lanosterol
   lanosterol [cytosol] → lanosterol [extracellular]
   Evidence: PMID 10998465

2484. Transport to Extracellular Space
   fructose-1,6-bisphosphate [cytosol] ⇌ fructose-1,6-bisphosphate [extracellular]

2485. Transport of Cocaine
   cocaine [extracellular] ⇌ cocaine [cytosol]

2486. Transport of 5-Amino-2-Oxopentanoic Acid, Extracellular
   5-amino-2-oxopentanoic acid [cytosol] ⇌ 5-amino-2-oxopentanoic acid [extracellular]

2487. Dopamine 4-0-Sulfate Transport (Diffusion)
   Dopamine 4-O-Sulphate [cytosol] → Dopamine 4-O-Sulphate [extracellular]
   Evidence: PMID 23826355

2488. Dopamine 4-O-Glucuronide Transport, EC 3.6.3.44
   ATP [cytosol] + H2O [cytosol] + Dopamine-4-O-Glucuronide [cytosol] → ADP [cytosol] + H+ [cytosol] + Pi [cytosol] + Dopamine-4-O-Glucuronide [extracellular]
   Genes: ABCC1 or ABCC1

2489. Dopamine 3-O-Glucuronide Transport, EC 3.6.3.44
   ATP [cytosol] + H2O [cytosol] + Dopamine-3-O-Glucuronide [cytosol] → ADP [cytosol] + H+ [cytosol] + Pi [cytosol] + Dopamine-3-O-Glucuronide [extracellular]
   Genes: ABCC1 or ABCC1
   Evidence: PMID 8640791

2490. Transport of 5-S-Glutathionyl-L-Dopa, EC 3.6.3.44
   5-S-glutathionyl-L-dopa [cytosol] + ATP [cytosol] + H2O [cytosol] → ADP [cytosol] + H+ [cytosol] + Pi [cytosol] + 5-S-glutathionyl-L-dopa [extracellular]
   Genes: RALBP1 or ABCC1 or ABCC1
   Evidence: PMID 9164836

2491. Transport of 5-S-Cysteinyldopa
   5-S-cysteinyldopa [cytosol] ⇌ 5-S-cysteinyldopa [extracellular]

2492. Transport of 4-S-Glutathionyl-5, 6-Dihydroxyindoline
   ATP [cytosol] + H2O [cytosol] + 4-S-Glutathionyl-5,6-Dihydroxyindoline [cytosol] ⇌ ADP [cytosol] + H+ [cytosol] + Pi [cytosol] + 4-S-Glutathionyl-5,6-Dihydroxyindoline [extracellular]

2493. Transport of 5-S-Cysteinyldopamine
   5-S-Cysteinyldopamine [cytosol] ⇌ 5-S-Cysteinyldopamine [extracellular]

2494. Transport of 5-S-Glutathionyl-Dopamine, EC 3.6.3.44
   5-S-glutathionyl-dopamine [cytosol] + ATP [cytosol] + H2O [cytosol] → ADP [cytosol] + H+ [cytosol] + Pi [cytosol] + 5-S-glutathionyl-dopamine [extracellular]
   Genes: RALBP1 or ABCC1 or ABCC1

2495. Transport of 6, 7-Dihydroxy-1, 2, 3, 4-Tetrahydroisoquinoline
   6,7-dihydroxy-1,2,3,4-tetrahydroisoquinoline [cytosol] ⇌ 6,7-dihydroxy-1,2,3,4-tetrahydroisoquinoline [extracellular]
   Evidence: PMID 8420138

2496. Transport of 6, 7-Dihydroxy-1, 2, 3, 4-Tetrahydroisoquinoline
   1,2-dehydrosalsolinol [cytosol] ⇌ 1,2-dehydrosalsolinol [extracellular]
   Evidence: PMID 8420138

2497. Ganglioside Ga1 (Asialo Gm1) Endocytosis
   GA1 [extracellular] → GA1 [lysosome]

2498. Ganglioside Gm1A Endocytosis
   GM1alpha [extracellular] → GM1alpha [lysosome]

2499. Ganglioside Gm2A Endocytosis
   GM2alpha [extracellular] → GM2alpha [lysosome]

2500. Lactosylceramide Endocytosis
   Galactosyl Glucosyl Ceramide [extracellular] → Galactosyl Glucosyl Ceramide [Golgi apparatus]

2501. Lactosylceramide Endocytosis
   Galactosyl Glucosyl Ceramide [extracellular] → Galactosyl Glucosyl Ceramide [lysosome]

2502. Ganglioside Gd3 Endocytosis
   GD3 [extracellular] → GD3 [Golgi apparatus]

2503. Ganglioside Gd3 Endocytosis
   GD3 [extracellular] → GD3 [lysosome]

2504. Ganglioside Gm1 Endocytosis
   Ganglioside Gm1 [extracellular] → Ganglioside Gm1 [Golgi apparatus]

2505. Ganglioside Gm1 Endocytosis
   Ganglioside Gm1 [extracellular] → Ganglioside Gm1 [lysosome]

2506. Ganglioside Gm2 Endocytosis
   N-Acetyl-Beta-D-Galactosaminyl-(1->4)-[Alpha-N-Acetylneuraminosyl-(2->3)]-Beta-D-Galactosyl-Beta-D-Glucosyl-(1<->1)-Ceramide Anion [extracellular] → N-Acetyl-Beta-D-Galactosaminyl-(1->4)-[Alpha-N-Acetylneuraminosyl-(2->3)]-Beta-D-Galactosyl-Beta-D-Glucosyl-(1<->1)-Ceramide Anion [Golgi apparatus]

2507. Ganglioside Gm2 Endocytosis
   N-Acetyl-Beta-D-Galactosaminyl-(1->4)-[Alpha-N-Acetylneuraminosyl-(2->3)]-Beta-D-Galactosyl-Beta-D-Glucosyl-(1<->1)-Ceramide Anion [extracellular] → N-Acetyl-Beta-D-Galactosaminyl-(1->4)-[Alpha-N-Acetylneuraminosyl-(2->3)]-Beta-D-Galactosyl-Beta-D-Glucosyl-(1<->1)-Ceramide Anion [lysosome]

2508. Vesicle Transport of Sphingomyelin from Golgi to Extracellular
   SM pool [Golgi apparatus] → SM pool [extracellular]

2509. Transport of 3, 4-Dihydroxyphenylethanol via Passive Diffusion
   3,4-Dihydroxyphenylethanol [extracellular] ⇌ 3,4-Dihydroxyphenylethanol [cytosol]

2510. Glucuronidated bile acid excretion (CA-24G)
   ATP [cytosol] + H2O [cytosol] + Cholic acid-24glucuronide, CA-24G [cytosol] → ADP [cytosol] + H+ [cytosol] + Pi [cytosol] + Cholic acid-24glucuronide, CA-24G [extracellular]
   Genes: ABCC2 or ABCC3 or ABCG2
   Evidence: PMID 10529008, 25210150

2511. Glucuronidated Compound Transport (CA-24G)
   Cholic acid-24glucuronide, CA-24G [cytosol] ⇌ Cholic acid-24glucuronide, CA-24G [endoplasmic reticulum]

2512. Glucuronidated bile acid excretion (CDCA-24G)
   ATP [cytosol] + H2O [cytosol] + Chenodeoxycholic acid-24glucuronide, CDCA-24G [cytosol] → ADP [cytosol] + H+ [cytosol] + Pi [cytosol] + Chenodeoxycholic acid-24glucuronide, CDCA-24G [extracellular]
   Genes: ABCC2 or ABCB11 or ABCC3 or ABCG2 or ABCB11
   Evidence: PMID 10529008, 25210150

2513. Glucuronidated Compound Transport (CDCA-24G)
   Chenodeoxycholic acid-24glucuronide, CDCA-24G [cytosol] ⇌ Chenodeoxycholic acid-24glucuronide, CDCA-24G [endoplasmic reticulum]

2514. Glucuronidated bile acid excretion (CDCA-3G)
   ATP [cytosol] + H2O [cytosol] + Chenodeoxycholic acid-3glucuronide, CDCA-3G [cytosol] → ADP [cytosol] + H+ [cytosol] + Pi [cytosol] + Chenodeoxycholic acid-3glucuronide, CDCA-3G [extracellular]
   Genes: ABCC2 or ABCB11 or ABCC3 or ABCG2 or ABCB11
   Evidence: PMID 10529008, 25210150

2515. Glucuronidated Compound Transport (CDCA-3G)
   Chenodeoxycholic acid-3glucuronide, CDCA-3G [cytosol] ⇌ Chenodeoxycholic acid-3glucuronide, CDCA-3G [endoplasmic reticulum]

2516. Glucuronidated bile acid excretion (DCA-24g)
   ATP [cytosol] + H2O [cytosol] + Deoxycholic acid-24glucuronide, CDA-24G [cytosol] → ADP [cytosol] + H+ [cytosol] + Pi [cytosol] + Deoxycholic acid-24glucuronide, CDA-24G [extracellular]
   Genes: ABCC2 or ABCB11 or ABCC3 or ABCG2 or ABCB11
   Evidence: PMID 10529008, 25210150

2517. Glucuronidated Compound Transport (DCA-24g)
   Deoxycholic acid-24glucuronide, CDA-24G [cytosol] ⇌ Deoxycholic acid-24glucuronide, CDA-24G [endoplasmic reticulum]

2518. Glucuronidated bile acid excretion (DCA-3G)
   ATP [cytosol] + H2O [cytosol] + Deoxycholic acid-3glucuronide, CDA-3G [cytosol] → ADP [cytosol] + H+ [cytosol] + Pi [cytosol] + Deoxycholic acid-3glucuronide, CDA-3G [extracellular]
   Genes: ABCC2 or ABCB11 or ABCC3 or ABCG2 or ABCB11
   Evidence: PMID 10529008, 25210150

2519. Glucuronidated Compound Transport (DCA-3G)
   Deoxycholic acid-3glucuronide, CDA-3G [cytosol] ⇌ Deoxycholic acid-3glucuronide, CDA-3G [endoplasmic reticulum]

2520. Glucuronidated bile acid excretion (HCA-24G)
   ATP [cytosol] + H2O [cytosol] + Hyocholic acid-24glucuronide, HCA-24G [cytosol] → ADP [cytosol] + H+ [cytosol] + Pi [cytosol] + Hyocholic acid-24glucuronide, HCA-24G [extracellular]
   Genes: ABCC2 or ABCB11 or ABCC3 or ABCG2 or ABCB11
   Evidence: PMID 10529008, 25210150

2521. Glucuronidated Compound Transport (HCA-24G)
   Hyocholic acid-24glucuronide, HCA-24G [cytosol] ⇌ Hyocholic acid-24glucuronide, HCA-24G [endoplasmic reticulum]

2522. Glucuronidated bile acid excretion (HCA-6G)
   ATP [cytosol] + H2O [cytosol] + Hyocholic acid-6glucuronide, HCA-6G [cytosol] → ADP [cytosol] + H+ [cytosol] + Pi [cytosol] + Hyocholic acid-6glucuronide, HCA-6G [extracellular]
   Genes: ABCC2 or ABCB11 or ABCC3 or ABCG2 or ABCB11
   Evidence: PMID 10529008, 25210150

2523. Glucuronidated Compound Transport (HCA-6G)
   Hyocholic acid-6glucuronide, HCA-6G [cytosol] ⇌ Hyocholic acid-6glucuronide, HCA-6G [endoplasmic reticulum]

2524. Glucuronidated bile acid excretion (HDCA-24G)
   ATP [cytosol] + H2O [cytosol] + Hyodeoxycholic acid-24glucuronide, HDCA-24G [cytosol] → ADP [cytosol] + H+ [cytosol] + Pi [cytosol] + Hyodeoxycholic acid-24glucuronide, HDCA-24G [extracellular]
   Genes: ABCC2 or ABCB11 or ABCC3 or ABCG2 or ABCB11
   Evidence: PMID 10529008, 25210150

2525. Glucuronidated Compound Transport (HDCA-24G)
   Hyodeoxycholic acid-24glucuronide, HDCA-24G [cytosol] ⇌ Hyodeoxycholic acid-24glucuronide, HDCA-24G [endoplasmic reticulum]

2526. Glucuronidated bile acid excretion (HDCA-6G)
   ATP [cytosol] + H2O [cytosol] + Hyodeoxycholic acid-6glucuronide, HDCA-6G [cytosol] → ADP [cytosol] + H+ [cytosol] + Pi [cytosol] + Hyodeoxycholic acid-6glucuronide, HDCA-6G [extracellular]
   Genes: ABCC2 or ABCB11 or ABCC3 or ABCG2 or ABCB11
   Evidence: PMID 10529008, 25210150

2527. Glucuronidated Compound Transport (HDCA-6G)
   Hyodeoxycholic acid-6glucuronide, HDCA-6G [cytosol] ⇌ Hyodeoxycholic acid-6glucuronide, HDCA-6G [endoplasmic reticulum]

2528. Glucuronidated bile acid excretion (LCA-24G)
   ATP [cytosol] + H2O [cytosol] + Lithocholic acid-24glucuronide, CDCA-24G [cytosol] → ADP [cytosol] + H+ [cytosol] + Pi [cytosol] + Lithocholic acid-24glucuronide, CDCA-24G [extracellular]
   Genes: ABCC2 or ABCB11 or ABCC3 or ABCG2 or ABCB11
   Evidence: PMID 10529008, 25210150

2529. Glucuronidated Compound Transport (LCA-24G)
   Lithocholic acid-24glucuronide, CDCA-24G [cytosol] ⇌ Lithocholic acid-24glucuronide, CDCA-24G [endoplasmic reticulum]

2530. Glucuronidated bile acid excretion (LCA-3G)
   ATP [cytosol] + H2O [cytosol] + Lithocholic acid-3glucuronide, CDCA-3G [cytosol] → ADP [cytosol] + H+ [cytosol] + Pi [cytosol] + Lithocholic acid-3glucuronide, CDCA-3G [extracellular]
   Genes: ABCC2 or ABCB11 or ABCC3 or ABCG2 or ABCB11
   Evidence: PMID 10529008, 25210150

2531. Glucuronidated Compound Transport (LCA-3G)
   Lithocholic acid-3glucuronide, CDCA-3G [cytosol] ⇌ Lithocholic acid-3glucuronide, CDCA-3G [endoplasmic reticulum]

2532. Bile salt transport (hyodeoxycholic acid)
   hyodeoxycholate [cytosol] ⇌ hyodeoxycholate [endoplasmic reticulum]
   Evidence: PMID 15975683

2533. 1A25HVITD2t
   1-alpha,25-dihydroxyvitamin D2 [cytosol] ⇌ 1-alpha,25-dihydroxyvitamin D2 [extracellular]

2534. HMR_9580
   Ca2+ [cytosol] + 4 Li+ [extracellular] → Ca2+ [extracellular] + 4 Li+ [cytosol]
   Genes: SLC8B1

2535. Na+/Ca2+-K+ Antiport, EC 3.2.1.49
   Ca2+ [extracellular] + K+ [extracellular] + 4 Na+ [cytosol] ⇌ Ca2+ [cytosol] + K+ [cytosol] + 4 Na+ [extracellular]
   Genes: SLC24A1 or SLC24A4 or SLC24A2 or SLC24A3
   Evidence: PMID 10484410, 10662833, 11294880, 12379639, 14770312, 9478004

2536. HMR_7629, EC 3.6.3.8
   ATP [cytosol] + 2 Ca2+ [cytosol] + H2O [cytosol] → ADP [cytosol] + 2 Ca2+ [extracellular] + Pi [cytosol]
   Genes: ATP2B4 or ATP2C2 or ATP2B3 or ATP2B1 or ATP2A3 or ATP2B2 or ATP2A2 or ATP2C1 or ATP2A1

2537. Na+/Ca2+-NH4+ Antiport
   Ca2+ [extracellular] + 4 Na+ [cytosol] + NH4+ [extracellular] ⇌ Ca2+ [cytosol] + 4 Na+ [extracellular] + NH4+ [cytosol]
   Genes: SLC24A1 or SLC24A2
   Evidence: PMID 10484410, 10662833, 11294880, 12379639, 14770312, 9478004

2538. HMR_7630
   Ca2+ [cytosol] + 3 Na+ [extracellular] → Ca2+ [extracellular] + 3 Na+ [cytosol]
   Genes: SLC8A3 or SLC8A2 or SLC8A1

2539. Transport of Homocarnosine
   Ca2+ [cytosol] + H+ [extracellular] + Homocarnosine [cytosol] ⇌ Ca2+ [extracellular] + H+ [cytosol] + Homocarnosine [extracellular]
   Evidence: PMID 24514908

2540. Calcium (Ca+2) Transport via Diffusion (Extracellular to Cytosol), EC 3.6.3.8
   Ca2+ [extracellular] ⇌ Ca2+ [cytosol]
   Evidence: PMID 21749716

2541. HMR_7631
   Ca2+ [cytosol] + K+ [cytosol] + 4 Na+ [extracellular] → Ca2+ [extracellular] + K+ [extracellular] + 4 Na+ [cytosol]
   Genes: SLC24A1 or SLC24A4 or SLC24A2 or SLC24A3 or SLC24A5

2542. HMR_7632
   Ca2+ [cytosol] + 4 Na+ [extracellular] + NH3 [cytosol] → Ca2+ [extracellular] + 4 Na+ [cytosol] + NH3 [extracellular]
   Genes: SLC24A1 or SLC24A2

2543. Ca ATPase, EC 3.6.3.6
   ATP [cytosol] + Ca2+ [cytosol] + H2O [cytosol] → ADP [cytosol] + Ca2+ [extracellular] + H+ [extracellular] + Pi [cytosol]
   Genes: ATP2B4 or ATP2B3 or ATP2B1 or ATP2B2
   Evidence: PMID 7876199, 8396145

2544. HMR 9581
   guanidine [cytosol] ⇌ guanidine [extracellular]
   Genes: SLC22A3 or SLC22A1

2545. HMR 9582
   guanidine [extracellular] + H+ [extracellular] → guanidine [cytosol] + H+ [cytosol]
   Genes: SLC47A1 or SLC47A2

2546. HMR 9583
   metformin [cytosol] ⇌ metformin [extracellular]
   Genes: SLC22A2 or SLC22A1

2547. HMR 9584
   H+ [extracellular] + metformin [extracellular] → H+ [cytosol] + metformin [cytosol]
   Genes: SLC47A1 or SLC47A2

2548. HMR 0019
   cholesterol-ester pool [extracellular] → cholesterol-ester pool [lysosome]
   Genes: SCARB1

2549. HMR 0191
   tridecylic acid [extracellular] → tridecylic acid [cytosol]
   Genes: SLC27A6 or FABP3 or SLC27A1 or CD36 or SLC27A3 or FABP2 or FABP1 or FABP7 or FABP5 or SLC27A4 or FABP6 or FABP4 or FABP12 or FABP9

2550. HMR 0194
   ATP [cytosol] + H2O [cytosol] + tridecylic acid [cytosol] → ADP [cytosol] + Pi [cytosol] + tridecylic acid [extracellular]
   Genes: ABCA1

2551. HMR_0195
   myristic acid [extracellular] → myristic acid [cytosol]
   Genes: SLC27A6 or FABP3 or SLC27A1 or CD36 or SLC27A3 or FABP2 or FABP1 or FABP7 or FABP5 or SLC27A4 or FABP6 or FABP4 or FABP12 or FABP9

2552. HMR_0198
   ATP [cytosol] + H2O [cytosol] + myristic acid [cytosol] → ADP [cytosol] + myristic acid [extracellular] + Pi [cytosol]
   Genes: ABCA1

2553. Uptake of Hexadecanoate
   ATP [cytosol] + CoA [cytosol] + myristic acid [extracellular] → AMP [cytosol] + myristoyl-CoA [cytosol] + PPi [cytosol]
   Evidence: PMID 10518211, 20086080, 12856180

2554. ATP-Binding Cassette (ABC) Tcdb:3.A.1.211.1, EC 2.3.1.86
   ATP [cytosol] + H2O [cytosol] + myristic acid [cytosol] → ADP [cytosol] + H+ [cytosol] + myristic acid [extracellular] + Pi [cytosol]
   Genes: ABCA1
   Evidence: PMID 16858612

2555. HMR 0208
   physeteric acid [extracellular] → physeteric acid [cytosol]
   Genes: SLC27A6 or FABP3 or SLC27A1 or CD36 or SLC27A3 or FABP2 or FABP1 or FABP7 or FABP5 or SLC27A4 or FABP6 or FABP4 or FABP12 or FABP9

2556. HMR 0211
   ATP [cytosol] + H2O [cytosol] + physeteric acid [cytosol] → ADP [cytosol] + physeteric acid [extracellular] + Pi [cytosol]
   Genes: ABCA1

2557. HMR_0212
   pentadecylic acid [extracellular] → pentadecylic acid [cytosol]
   Genes: SLC27A6 or FABP3 or SLC27A1 or CD36 or SLC27A3 or FABP2 or FABP1 or FABP7 or FABP5 or SLC27A4 or FABP6 or FABP4 or FABP12 or FABP9

2558. HMR 0215
   ATP [cytosol] + H2O [cytosol] + pentadecylic acid [cytosol] → ADP [cytosol] + pentadecylic acid [extracellular] + Pi [cytosol]
   Genes: ABCA1

2559. HMR_0216
   palmitate [extracellular] → palmitate [cytosol]
   Genes: SLC27A6 or FABP3 or SLC27A1 or CD36 or SLC27A3 or FABP2 or FABP1 or FABP7 or FABP5 or SLC27A4 or FABP6 or FABP4 or FABP12 or FABP9

2560. HMR_0224
   ATP [cytosol] + H2O [cytosol] + palmitate [cytosol] → ADP [cytosol] + palmitate [extracellular] + Pi [cytosol]
   Genes: ABCA1

2561. HMR_8939, EC 6.2.1.-
   Na+ [extracellular] + palmitate [extracellular] → Na+ [cytosol] + palmitate [cytosol]
   Genes: SLC27A6 or SLC27A1 or SLC27A3 or SLC27A4

2562. Fatty Acid Electroneutral Transport, EC 4.2.1.74
   Na+ [cytosol] + palmitate [cytosol] ⇌ Na+ [extracellular] + palmitate [extracellular]
   Genes: SLC27A1 or SLC27A3 or SLC27A4 or SLC27A3
   Evidence: PMID 12856180, 15522816, 9878842

2563. Transport of Hexadecanoate, EC 6.2.1.3
   ATP [cytosol] + CoA [cytosol] + palmitate [extracellular] → AMP [cytosol] + palmitoyl-CoA [cytosol] + PPi [cytosol]
   Genes: SLC27A4
   Evidence: PMID 10518211, 20086080, 12856180

2564. ATP-Binding Cassette (ABC) Tcdb:3.A.1.211.1, EC 1.3.3.6
   ATP [cytosol] + H2O [cytosol] + palmitate [cytosol] → ADP [cytosol] + H+ [cytosol] + palmitate [extracellular] + Pi [cytosol]
   Genes: ABCA1
   Evidence: PMID 16858612

2565. HMR_0236
   margaric acid [extracellular] → margaric acid [cytosol]
   Genes: SLC27A6 or FABP3 or SLC27A1 or CD36 or SLC27A3 or FABP2 or FABP1 or FABP7 or FABP5 or SLC27A4 or FABP6 or FABP4 or FABP12 or FABP9

2566. HMR 0239
   ATP [cytosol] + H2O [cytosol] + margaric acid [cytosol] → ADP [cytosol] + margaric acid [extracellular] + Pi [cytosol]
   Genes: ABCA1

2567. HMR_0248
   stearate [extracellular] → stearate [cytosol]
   Genes: SLC27A6 or FABP3 or SLC27A1 or CD36 or SLC27A3 or FABP2 or FABP1 or FABP7 or FABP5 or SLC27A4 or FABP6 or FABP4 or FABP12 or FABP9

2568. HMR 0253
   ATP [cytosol] + H2O [cytosol] + stearate [cytosol] → ADP [cytosol] + Pi [cytosol] + stearate [extracellular]
   Genes: ABCA1

2569. HMR_8941, EC 6.2.1.-
   Na+ [extracellular] + stearate [extracellular] → Na+ [cytosol] + stearate [cytosol]
   Genes: SLC27A6 or SLC27A1 or SLC27A3 or SLC27A4

2570. Fatty Acid Electroneutral Transport, EC 4.2.1.74
   Na+ [cytosol] + stearate [cytosol] ⇌ Na+ [extracellular] + stearate [extracellular]
   Genes: SLC27A1
   Evidence: PMID 12856180, 15522816

2571. Uptake of Octadecanoate (N-C18:0), EC 6.2.1.3
   ATP [cytosol] + CoA [cytosol] + stearate [extracellular] → AMP [cytosol] + PPi [cytosol] + stearoyl-CoA [cytosol]
   Evidence: PMID 10518211, 20086080, 12856180

2572. HMR_0262
   oleate [extracellular] → oleate [cytosol]
   Genes: SLC27A6 or FABP3 or SLC27A1 or CD36 or SLC27A3 or FABP2 or FABP1 or FABP7 or FABP5 or SLC27A4 or FABP6 or FABP4 or FABP12 or FABP9

2573. HMR_0265
   ATP [cytosol] + H2O [cytosol] + oleate [cytosol] → ADP [cytosol] + oleate [extracellular] + Pi [cytosol]
   Genes: ABCA1

2574. HMR_8940, EC 6.2.1.-
   Na+ [extracellular] + oleate [extracellular] → Na+ [cytosol] + oleate [cytosol]
   Genes: SLC27A6 or SLC27A1 or SLC27A3 or SLC27A4

2575. Fatty Acid Electroneutral Transport, EC 4.2.1.74
   Na+ [cytosol] + oleate [cytosol] ⇌ Na+ [extracellular] + oleate [extracellular]
   Genes: SLC27A1
   Evidence: PMID 12856180, 15522816

2576. Uptake of Octadecenoate
   ATP [cytosol] + CoA [cytosol] + oleate [extracellular] → AMP [cytosol] + oleoyl-CoA [cytosol] + PPi [cytosol]
   Genes: SLC27A4
   Evidence: PMID 10518211, 20086080, 12856180

2577. ATP-Binding Cassette (ABC) Tcdb:3.A.1.211.1, EC 1.3.3.6
   ATP [cytosol] + H2O [cytosol] + oleate [cytosol] → ADP [cytosol] + H+ [cytosol] + oleate [extracellular] + Pi [cytosol]
   Genes: ABCA1
   Evidence: PMID 16858612

2578. HMR 0278
   nonadecylic acid [extracellular] → nonadecylic acid [cytosol]
   Genes: SLC27A6 or FABP3 or SLC27A1 or CD36 or SLC27A3 or FABP2 or FABP1 or FABP7 or FABP5 or SLC27A4 or FABP6 or FABP4 or FABP12 or FABP9

2579. HMR 0281
   ATP [cytosol] + H2O [cytosol] + nonadecylic acid [cytosol] → ADP [cytosol] + nonadecylic acid [extracellular] + Pi [cytosol]
   Genes: ABCA1

2580. HMR 0304
   mead acid [extracellular] → mead acid [cytosol]
   Genes: SLC27A6 or FABP3 or SLC27A1 or CD36 or SLC27A3 or FABP2 or FABP1 or FABP7 or FABP5 or SLC27A4 or FABP6 or FABP4 or FABP12 or FABP9

2581. HMR 0307
   ATP [cytosol] + H2O [cytosol] + mead acid [cytosol] → ADP [cytosol] + mead acid [extracellular] + Pi [cytosol]
   Genes: ABCA1

2582. HMR 0326
   tricosanoic acid [extracellular] → tricosanoic acid [cytosol]
   Genes: SLC27A6 or FABP3 or SLC27A1 or CD36 or SLC27A3 or FABP2 or FABP1 or FABP7 or FABP5 or SLC27A4 or FABP6 or FABP4 or FABP12 or FABP9

2583. HMR 0329
   ATP [cytosol] + H2O [cytosol] + tricosanoic acid [cytosol] → ADP [cytosol] + Pi [cytosol] + tricosanoic acid [extracellular]
   Genes: ABCA1

2584. HMR_0330
   lignocerate [extracellular] → lignocerate [cytosol]
   Genes: SLC27A6 or FABP3 or SLC27A1 or CD36 or SLC27A3 or FABP2 or FABP1 or FABP7 or FABP5 or SLC27A4 or FABP6 or FABP4 or FABP12 or FABP9

2585. HMR_0335
   ATP [cytosol] + H2O [cytosol] + lignocerate [cytosol] → ADP [cytosol] + lignocerate [extracellular] + Pi [cytosol]
   Genes: ABCA1

2586. HMR_8946, EC 6.2.1.-
   lignocerate [extracellular] + Na+ [extracellular] → lignocerate [cytosol] + Na+ [cytosol]
   Genes: SLC27A6 or SLC27A1 or SLC27A3 or SLC27A4

2587. Fatty Acid Electroneutral Transport, EC 2.3.1.86
   lignocerate [cytosol] + Na+ [cytosol] ⇌ lignocerate [extracellular] + Na+ [extracellular]
   Genes: SLC27A5 or SLC27A2
   Evidence: PMID 10479480, 12856180, 15522816

2588. Lignocerate Transport by FATP
   ATP [cytosol] + CoA [cytosol] + lignocerate [extracellular] → AMP [cytosol] + PPi [cytosol] + tetracosanoyl-CoA [cytosol]
   Genes: SLC27A1 or SLC27A2

2589. ATP-Binding Cassette (ABC) Tcdb:3.A.1.211.1
   ATP [cytosol] + H2O [cytosol] + lignocerate [cytosol] → ADP [cytosol] + H+ [cytosol] + lignocerate [extracellular] + Pi [cytosol]
   Genes: ABCA1
   Evidence: PMID 16858612

2590. HMR_0336
   nervonic acid [extracellular] → nervonic acid [cytosol]
   Genes: SLC27A6 or FABP3 or SLC27A1 or CD36 or SLC27A3 or FABP2 or FABP1 or FABP7 or FABP5 or SLC27A4 or FABP6 or FABP4 or FABP12 or FABP9

2591. HMR_0339
   ATP [cytosol] + H2O [cytosol] + nervonic acid [cytosol] → ADP [cytosol] + nervonic acid [extracellular] + Pi [cytosol]
   Genes: ABCA1

2592. HMR_8947, EC 6.2.1.-
   Na+ [extracellular] + nervonic acid [extracellular] → Na+ [cytosol] + nervonic acid [cytosol]
   Genes: SLC27A6 or SLC27A1 or SLC27A3 or SLC27A4